One subsystem of Eggerthella_lenta_DSM11767 (turnbaughlab/2022_Elenta_metabolicReconstructions), a genome-scale metabolic model of Eggerthella lenta: 14 reactions and 42 genes.

1. N-acetylmannosamine 6-phosphate epimerase, EC 5.1.3.9
   N-acetyl-D-mannosamine 6-phosphate(2-) ⇌ N-acetyl-D-glucosamine 6-phosphate(2-)  (cytosol)
   Genes: Eggerthella_lenta_DSM11767.CDS.1279_CDS or Eggerthella_lenta_DSM11767.CDS.1279

2. N-Acetylglucosamine-6-Phosphate Deacetylase, EC 3.5.1.25
   N-acetyl-D-glucosamine 6-phosphate(2-) + H2O → acetate + D-Glucosamine 6-phosphate  (cytosol)
   Genes: Eggerthella_lenta_DSM11767.CDS.1281_CDS or Eggerthella_lenta_DSM11767.CDS.1281

3. Glucosamine-6-Phosphate Deaminase, EC 3.5.99.6
   D-Glucosamine 6-phosphate + H2O → D-Fructose 6-phosphate + Ammonium  (cytosol)
   Genes: Eggerthella_lenta_DSM11767.CDS.1282 or Eggerthella_lenta_DSM11767.CDS.1282_CDS

4. Glutamine-Fructose-6-Phosphate Transaminase, EC 2.6.1.16
   D-Fructose 6-phosphate + L-glutamine → D-Glucosamine 6-phosphate + L-glutamate  (cytosol)
   Genes: (Eggerthella_lenta_DSM11767.CDS.3068 or Eggerthella_lenta_DSM11767.CDS.3068_CDS) or (Eggerthella_lenta_DSM11767.CDS.168 or Eggerthella_lenta_DSM11767.CDS.168_CDS)

5. UDPglucosamine 4-epimerase
   UDP-glucosamine ⇌ UDP-galactosamine  (cytosol)
   Genes: Eggerthella_lenta_DSM11767.CDS.2931 or Eggerthella_lenta_DSM11767.CDS.742_CDS or Eggerthella_lenta_DSM11767.CDS.387 or Eggerthella_lenta_DSM11767.CDS.742 or Eggerthella_lenta_DSM11767.CDS.387_CDS or Eggerthella_lenta_DSM11767.CDS.2931_CDS

6. UDP-N-Acetylglucosamine Diphosphorylase, EC 2.7.7.23
   N-Acetyl-D-glucosamine 1-phosphate + H+ + UTP → Diphosphate + UDP-N-acetyl-alpha-D-glucosamine(2-)  (cytosol)
   Genes: (Eggerthella_lenta_DSM11767.CDS.1844_CDS or Eggerthella_lenta_DSM11767.CDS.1844) and (Eggerthella_lenta_DSM11767.CDS.1844_CDS or Eggerthella_lenta_DSM11767.CDS.1844)

7. UDP-N-acetylglucosamine 2-epimerase, EC 5.1.3.14
   UDP-N-acetyl-alpha-D-glucosamine(2-) ⇌ UDP-N-acetyl-D-mannosamine  (cytosol)
   Genes: Eggerthella_lenta_DSM11767.CDS.757_CDS or Eggerthella_lenta_DSM11767.CDS.2096_CDS or Eggerthella_lenta_DSM11767.CDS.2809_CDS or Eggerthella_lenta_DSM11767.CDS.757 or Eggerthella_lenta_DSM11767.CDS.2096 or Eggerthella_lenta_DSM11767.CDS.2809

8. beta-1,4-N-acetylmannosaminyltransferase
   UDP-N-acetyl-D-mannosamine + Undecaprenyl diphospho N-acetyl-glucosamine ⇌ N-Acetyl-beta-D-mannosaminyl-1,4-N-acetyl-D- glucosaminyldiphosphoundecaprenol + H+ + UDP  (cytosol)
   Genes: Eggerthella_lenta_DSM11767.CDS.758 or Eggerthella_lenta_DSM11767.CDS.758_CDS

9. UDP-N-acetyl-D-glucosamine 2-epimerase (Hydrolysis), EC 3.2.1.183, 5.1.3.14, 5.1.3.7
   H2O + UDP-N-acetyl-alpha-D-glucosamine(2-) ⇌ N-acetyl-D-mannosamine + H+ + UDP  (cytosol)
   Genes: Eggerthella_lenta_DSM11767.CDS.757 or Eggerthella_lenta_DSM11767.CDS.2096 or Eggerthella_lenta_DSM11767.CDS.2809 or Eggerthella_lenta_DSM11767.CDS.757_CDS or Eggerthella_lenta_DSM11767.CDS.2096_CDS or Eggerthella_lenta_DSM11767.CDS.2809_CDS

10. N-acetylneuraminate synthase
   N-acetyl-D-mannosamine + H2O + Phosphoenolpyruvate → N-acetylneuraminate + phosphate  (cytosol)
   Genes: Eggerthella_lenta_DSM11767.CDS.2696 or Eggerthella_lenta_DSM11767.CDS.2696_CDS or Eggerthella_lenta_DSM11767.CDS.741 or Eggerthella_lenta_DSM11767.CDS.741_CDS

11. CMP Sialic Acid Synthase
   N-acetylneuraminate + CTP → CMP-N-acetyl-beta-neuraminate(2-) + Diphosphate  (cytosol)
   Genes: Eggerthella_lenta_DSM11767.CDS.743 or Eggerthella_lenta_DSM11767.CDS.2697_CDS or Eggerthella_lenta_DSM11767.CDS.740_CDS or Eggerthella_lenta_DSM11767.CDS.743_CDS or Eggerthella_lenta_DSM11767.CDS.2697 or Eggerthella_lenta_DSM11767.CDS.740

12. UDP-N-Acetylglucosamine 4-Epimerase, EC 5.1.3.2, 5.1.3.7
   UDP-N-acetyl-alpha-D-glucosamine(2-) ⇌ UDP-N-acetyl-D-galactosamine(2-)  (cytosol)
   Genes: Eggerthella_lenta_DSM11767.CDS.2931 or Eggerthella_lenta_DSM11767.CDS.742_CDS or Eggerthella_lenta_DSM11767.CDS.742 or Eggerthella_lenta_DSM11767.CDS.387 or Eggerthella_lenta_DSM11767.CDS.387_CDS or Eggerthella_lenta_DSM11767.CDS.2931_CDS

13. UDP-N-acetylglucosamine 1-carboxyvinyltransferase (EC 2.5.1.7)
   Phosphoenolpyruvate + UDP-N-acetyl-alpha-D-glucosamine(2-) ⇌ phosphate + UDP-N-acetyl-3-O-(1-carboxyvinyl)-D-glucosamine  (cytosol)
   Genes: Eggerthella_lenta_DSM11767.CDS.2048_CDS or Eggerthella_lenta_DSM11767.CDS.2048

14. UDPgalactopyranose mutase, EC 5.4.99.9
   UDP-D-galactose(2-) → UDP-D-galacto-1,4-furanose  (cytosol)
   Genes: Eggerthella_lenta_DSM11767.CDS.1384 or Eggerthella_lenta_DSM11767.CDS.1384_CDS or Eggerthella_lenta_DSM11767.CDS.1075_CDS or Eggerthella_lenta_DSM11767.CDS.1075

Genes: Eggerthella_lenta_DSM11767.CDS.2696, Eggerthella_lenta_DSM11767.CDS.2696_CDS, Eggerthella_lenta_DSM11767.CDS.741, Eggerthella_lenta_DSM11767.CDS.741_CDS, Eggerthella_lenta_DSM11767.CDS.1281_CDS, Eggerthella_lenta_DSM11767.CDS.1281, Eggerthella_lenta_DSM11767.CDS.1279_CDS, Eggerthella_lenta_DSM11767.CDS.1279, Eggerthella_lenta_DSM11767.CDS.743, Eggerthella_lenta_DSM11767.CDS.2697_CDS, Eggerthella_lenta_DSM11767.CDS.740_CDS, Eggerthella_lenta_DSM11767.CDS.743_CDS, Eggerthella_lenta_DSM11767.CDS.2697, Eggerthella_lenta_DSM11767.CDS.740, Eggerthella_lenta_DSM11767.CDS.2931, Eggerthella_lenta_DSM11767.CDS.742_CDS, Eggerthella_lenta_DSM11767.CDS.387, Eggerthella_lenta_DSM11767.CDS.742, Eggerthella_lenta_DSM11767.CDS.387_CDS, Eggerthella_lenta_DSM11767.CDS.2931_CDS, Eggerthella_lenta_DSM11767.CDS.1282, Eggerthella_lenta_DSM11767.CDS.1282_CDS, Eggerthella_lenta_DSM11767.CDS.3068, Eggerthella_lenta_DSM11767.CDS.3068_CDS, Eggerthella_lenta_DSM11767.CDS.168, Eggerthella_lenta_DSM11767.CDS.168_CDS, Eggerthella_lenta_DSM11767.CDS.758, Eggerthella_lenta_DSM11767.CDS.758_CDS, Eggerthella_lenta_DSM11767.CDS.757_CDS, Eggerthella_lenta_DSM11767.CDS.2096_CDS, Eggerthella_lenta_DSM11767.CDS.2809_CDS, Eggerthella_lenta_DSM11767.CDS.757, Eggerthella_lenta_DSM11767.CDS.2096, Eggerthella_lenta_DSM11767.CDS.2809, Eggerthella_lenta_DSM11767.CDS.2048_CDS, Eggerthella_lenta_DSM11767.CDS.2048, Eggerthella_lenta_DSM11767.CDS.1844_CDS, Eggerthella_lenta_DSM11767.CDS.1844, Eggerthella_lenta_DSM11767.CDS.1384, Eggerthella_lenta_DSM11767.CDS.1384_CDS, Eggerthella_lenta_DSM11767.CDS.1075_CDS, Eggerthella_lenta_DSM11767.CDS.1075

Subsystem: Aminosugar metabolism